# One carbon pool by folate - Lysinibacillus sp. CD3-6
KEGG pathway lyc00670
Organism: Lysinibacillus sp. CD3-6 (Prokaryotes > Bacteria > Bacilli > Lysinibacillus)
The steps and any description are KEGG's general ones. This genome's genes are matched to them by orthology.
Class: Metabolism > Metabolism of cofactors and vitamins

C1-unit interconversion, prokaryotes (module M00140, complete in this genome)
(1) Tetrahydrofolate <=> 5,10-Methylenetetrahydrofolate. 5,10-Methylenetetrahydrofolate + Glycine + H2O <=> Tetrahydrofolate + L-Serine (R00945, EC 2.1.2.1). Catalysed by glycine hydroxymethyltransferase: FH508_0002715.
(2) 5,10-Methylenetetrahydrofolate <=> 5,10-Methenyltetrahydrofolate. 5,10-Methylenetetrahydrofolate + NADP+ <=> 5,10-Methenyltetrahydrofolate + NADPH (R01220, EC 1.5.1.5). Catalysed by methylenetetrahydrofolate dehydrogenase (NADP+) / methenyltetrahydrofolate cyclohydrolase: folD (FH508_0014800).
(3) 5,10-Methenyltetrahydrofolate <=> 10-Formyltetrahydrofolate. 5,10-Methenyltetrahydrofolate + H2O <=> 10-Formyltetrahydrofolate + H+ (R01655, EC 3.5.4.9). Catalysed by methylenetetrahydrofolate dehydrogenase (NADP+) / methenyltetrahydrofolate cyclohydrolase: folD.
(4) 10-Formyltetrahydrofolate <=> Tetrahydrofolate. Tetrahydrofolate + Formate + ATP <=> ADP + Orthophosphate + 10-Formyltetrahydrofolate (R00943, EC 6.3.4.3). Catalysed by formate--tetrahydrofolate ligase: FH508_0009375.

Further reactions
- L-Methionine => S-Adenosyl-L-methionine. Orthophosphate + Diphosphate + S-Adenosyl-L-methionine <=> ATP + L-Methionine + H2O (R00177, EC 2.5.1.6). Catalysed by S-adenosylmethionine synthetase: metK (FH508_0018530).
- 5-Methyltetrahydrofolate <=> Tetrahydrofolate. 5-Methyltetrahydrofolate + L-Homocysteine <=> Tetrahydrofolate + L-Methionine (R00946, EC 2.1.1.13). Catalysed by 5-methyltetrahydrofolate--homocysteine methyltransferase: metH (FH508_0021340); methionine synthase / methylenetetrahydrofolate reductase (NADH): FH508_0021345.
- Tetrahydrofolate <=> 5,10-Methylenetetrahydrofolate. [Protein]-S8-aminomethyldihydrolipoyllysine + Tetrahydrofolate <=> Dihydrolipoylprotein + 5,10-Methylenetetrahydrofolate + Ammonia (R04125, EC 2.1.2.10). Catalysed by glycine cleavage system T protein (aminomethyltransferase): gcvT (FH508_0015470).
- 5,10-Methylenetetrahydrofolate <=> Dihydrofolate. dUMP + 5,10-Methylenetetrahydrofolate <=> Dihydrofolate + dTMP (R02101, EC 2.1.1.45). Catalysed by thymidylate synthase: FH508_0012615.
- Dihydrofolate <=> Tetrahydrofolate. Tetrahydrofolate + NAD+ <=> Dihydrofolate + NADH + H+ (R00936, EC 1.5.1.3). Catalysed by dihydrofolate reductase: FH508_0012365.
- Dihydrofolate <=> Tetrahydrofolate. Tetrahydrofolate + NADP+ <=> Dihydrofolate + NADPH + H+ (R00939, EC 1.5.1.3). Catalysed by dihydrofolate reductase: FH508_0012365.
- 5,10-Methylenetetrahydrofolate <=> Tetrahydrofolate. 5,10-Methylenetetrahydrofolate + dUMP + NADPH + H+ <=> Tetrahydrofolate + dTMP + NADP+ (R06613, EC 2.1.1.148). Catalysed by thymidylate synthase (FAD): thyX (FH508_0008575).
- 5,10-Methylenetetrahydrofolate => 5-Methyltetrahydrofolate. 5-Methyltetrahydrofolate + NAD+ <=> 5,10-Methylenetetrahydrofolate + NADH + H+ (R07168, EC 1.5.1.54). Catalysed by methionine synthase / methylenetetrahydrofolate reductase (NADH): FH508_0021345.
- 5,10-Methenyltetrahydrofolate => Folinic acid. Folinic acid <=> 5,10-Methenyltetrahydrofolate + H2O (R02300, EC 2.1.2.10). Catalysed by glycine cleavage system T protein (aminomethyltransferase): gcvT.
- Folinic acid => 5,10-Methenyltetrahydrofolate. ATP + Folinic acid + H+ <=> ADP + Orthophosphate + 5,10-Methenyltetrahydrofolate (R02301, EC 6.3.3.2). Catalysed by 5-formyltetrahydrofolate cyclo-ligase: FH508_0015550.
- 5,10-Methenyltetrahydrofolate => Tetrahydrofolate. 5'-Phosphoribosylglycinamide + 5,10-Methenyltetrahydrofolate + H2O <=> 5'-Phosphoribosyl-N-formylglycinamide + Tetrahydrofolate (R04326, EC 2.1.2.2). Catalysed by phosphoribosylglycinamide formyltransferase 1: purN (FH508_0021170).
- 10-Formyltetrahydrofolate <=> Tetrahydrofolate. 10-Formyltetrahydrofolate + 5'-Phosphoribosylglycinamide <=> Tetrahydrofolate + 5'-Phosphoribosyl-N-formylglycinamide (R04325, EC 2.1.2.2). Catalysed by phosphoribosylglycinamide formyltransferase 1: purN.
- 10-Formyltetrahydrofolate <=> Tetrahydrofolate. 10-Formyltetrahydrofolate + 1-(5'-Phosphoribosyl)-5-amino-4-imidazolecarboxamide <=> Tetrahydrofolate + 1-(5'-Phosphoribosyl)-5-formamido-4-imidazolecarboxamide (R04560, EC 2.1.2.3). Catalysed by phosphoribosylaminoimidazolecarboxamide formyltransferase / IMP cyclohydrolase: purH (FH508_0021165).
- Folate => Tetrahydrofolate. Tetrahydrofolate + 2 NAD+ <=> Folate + 2 NADH + 2 H+ (R00937, EC 1.5.1.3). Catalysed by dihydrofolate reductase: FH508_0012365.
- Folate => Tetrahydrofolate. Tetrahydrofolate + 2 NADP+ <=> Folate + 2 NADPH + 2 H+ (R00940, EC 1.5.1.3). Catalysed by dihydrofolate reductase: FH508_0012365.
- Folate <=> Dihydrofolate. Dihydrofolate + NAD+ <=> Folate + NADH + H+ (R02235, EC 1.5.1.3). Catalysed by dihydrofolate reductase: FH508_0012365.
- Folate <=> Dihydrofolate. Dihydrofolate + NADP+ <=> Folate + NADPH + H+ (R02236, EC 1.5.1.3). Catalysed by dihydrofolate reductase: FH508_0012365.

Other genes on the map
- gcvPA (FH508_0003010): aminomethyl-transferring glycine dehydrogenase subunit GcvPA [K00282; EC 1.4.4.2]
- gcvPA (FH508_0015465): aminomethyl-transferring glycine dehydrogenase subunit GcvPA [K00282; EC 1.4.4.2]
- gcvPB (FH508_0003015): aminomethyl-transferring glycine dehydrogenase subunit GcvPB [K00283; EC 1.4.4.2]
- gcvPB (FH508_0015460): aminomethyl-transferring glycine dehydrogenase subunit GcvPB [K00283; EC 1.4.4.2]
- lpdA (FH508_0003835): dihydrolipoyl dehydrogenase [K00382; EC 1.8.1.4]
- lpdA (FH508_0004600): dihydrolipoyl dehydrogenase [K00382; EC 1.8.1.4]
- lpdA (FH508_0014720): dihydrolipoyl dehydrogenase [K00382; EC 1.8.1.4]
- gcvH (FH508_0019320): glycine cleavage system protein GcvH [K02437]

Modules complete in this genome
- C1-unit interconversion, prokaryotes (M00140)
- Glycine cleavage system (M00621)
